Biosynthesis of ansamycins in Corynebacterium diphtheriae (strain HC02)
Subsystem of Path2Models BMID000000141571, a genome-scale metabolic model of Corynebacterium diphtheriae (strain HC02). It holds 1 reaction and 1 gene.
The model assigns no subsystems; reactions are grouped by the KEGG pathway of their KEGG reaction, so a group may be only a fragment of its pathway. Arrows are two-way because the pipeline did not curate directions.

reaction | equation | compartment | EC | gene rule | PMID
sedoheptulose-7-phosphate:D-glyceraldehyde-3-phosphate glycolaldehydetransferase | sedoheptulose 7-phosphate(2-) + 1-deoxy-1-imino-D-erythrose 4-phosphate ⇌ 3-amino-3-deoxy-D-fructose 6-phosphate + D-ribose 5-phosphate | intracellular | 2.2.1.-, 2.2.1.1 | CDHC02_1208 | -